D-Alanine metabolism in Bordetella petrii
Subsystem of KBase model GCF_000067205.1, a genome-scale metabolic model of Bordetella petrii. It holds 3 reactions and 2 genes.
The model file names no subsystems; reactions are grouped by the subsystem or pathway that their identifiers have in BiGG, VMH, KEGG or MetaCyc, so a group may be only a fragment of its pathway.

- L-Alanine <=> D-Alanine in the cytosol. alanine racemase (EC 5.1.1.1), encoded by BPET_RS16040.
- 2-Oxoglutarate + D-Alanine <=> Pyruvate + D-Glutamate in the cytosol. D-Alanine:2-oxoglutarate aminotransferase (EC 2.6.1.21), encoded by BPET_RS24325.
- ATP + 2 D-Alanine => ADP + Phosphate + H+ + Ala-Ala in the cytosol. D-AlanineD-Alanine ligase (ADP-forming) (EC 6.3.2.4), no gene assigned.

Genes: BPET_RS24325, BPET_RS16040